bin26.mdl (vicru93/Community-scale-metabolic-modelling-in-AD): Terpenoid backbone biosynthesis
Organism: an organism or community that the file does not name
10 reactions and 14 genes.
The model file names no subsystems; reactions are grouped by the subsystem or pathway that their identifiers have in BiGG, VMH, KEGG or MetaCyc, so a group may be only a fragment of its pathway.

1. (R)-Mevalonate:NADP+ oxidoreductase (CoA acylating) (rxn01501_c0), EC 1.1.1.34
   2 NADPH + 2 H+ + HMG-CoA -> 2 NADP + CoA + Mevalonic acid  (cytosol)
   Genes: bin26.fa_assembly.RAST.CDS.2724 and bin26.fa_assembly.RAST.CDS.2724_mRNA

2. ATP:(R)-mevalonate 5-phosphotransferase (rxn01607_c0), EC 2.7.1.36
   ATP + Mevalonic acid -> ADP + H+ + 5-phosphomevalonate  (cytosol)
   Genes: bin26.fa_assembly.RAST.CDS.2689 and bin26.fa_assembly.RAST.CDS.2689_mRNA

3. ATP:(R)-5-phosphomevalonate phosphotransferase (rxn02322_c0), EC 2.7.4.2
   ATP + H+ + 5-phosphomevalonate -> ADP + 5-diphosphomevalonate  (cytosol)

4. ATP:(R)-5-diphosphomevalonate carboxy-lyase (adding ATP; isopentenyl-diphosphate-forming) (rxn00829_c0), EC 4.1.1.33
   5-diphosphomevalonate + ATP -> ADP + Phosphate + CO2 + Isopentenyldiphosphate  (cytosol)

5. trans,trans-Farnesyl-diphosphate:isopentenyl-diphosphate farnesyltranstransferase (rxn01486_c0), EC 2.5.1.29
   Isopentenyldiphosphate + Farnesyldiphosphate -> PPi + H+ + Geranylgeranyl diphosphate  (cytosol)
   Genes: bin26.fa_assembly.RAST.CDS.2313 and bin26.fa_assembly.RAST.CDS.2313_mRNA

6. geranylgeranyl-diphosphate:isopentenyl-diphosphate cistransferase (adding 7 isopentenyl units) (rxn16578_c0), EC 2.5.1.89
   7 Isopentenyldiphosphate + Geranylgeranyl diphosphate -> 7 PPi + 7 H+ + (2Z,6Z,10Z,14Z,18Z,22Z,26Z,30E,34E,38E)-3,7,11,15,19,23,27,31,35,39,43-undecamethyltetratetraconta-2,6,10,14,18,22,26,30,34,38,42-undecaen-1-yl diphosphate  (cytosol)
   Genes: bin26.fa_assembly.RAST.CDS.2011_mRNA and bin26.fa_assembly.RAST.CDS.2011

7. Isopentenyl-diphosphate delta3-delta2-isomerase (rxn00830_c0), EC 5.3.3.2
   Isopentenyldiphosphate <-> DMAPP  (cytosol)
   Genes: bin26.fa_assembly.RAST.CDS.2311 and bin26.fa_assembly.RAST.CDS.2311_mRNA

8. Dimethylallyl-diphosphate:isopentenyl-diphosphate (rxn01213_c0), EC 2.5.1.1
   Isopentenyldiphosphate + DMAPP -> Geranyldiphosphate + PPi + H+  (cytosol)

9. Geranyl-diphosphate:isopentenyl-diphosphate geranyltrans-transferase (rxn01466_c0), EC 2.5.1.10
   Isopentenyldiphosphate + Geranyldiphosphate -> PPi + H+ + Farnesyldiphosphate  (cytosol)

10. isopentenyl phosphate kinase (rxn20839_c0), EC 2.7.4.-, 2.7.4.26
   ATP + H+ + Isopentenyl phosphate <-> ADP + Isopentenyldiphosphate  (cytosol)
   Genes: bin26.fa_assembly.RAST.CDS.2688_mRNA and bin26.fa_assembly.RAST.CDS.2688 and bin26.fa_assembly.RAST.CDS.2310 and bin26.fa_assembly.RAST.CDS.2310_mRNA